# Cardiolipin Biosynthesis CL(16:1(9Z)/20:4(5Z,8Z,11Z,14Z)/20:4(8Z,11Z,14Z,17Z)/20:4(8Z,11Z,14Z,17Z)) (SMP0084369, PW085387)

Organism: Caenorhabditis elegans
Category: Metabolic

## Steps
1. NADH + Dihydroxyacetone phosphate + Hydrogen Ion => NAD + Glycerol 3-phosphate; catalyst: Glycerol-3-phosphate dehydrogenase [NAD(+)], cytoplasmic (gpdh-2)
2. Palmitoleyl-CoA + Glycerol 3-phosphate => Coenzyme A + LPA(16:1(9Z)/0:0); catalyst: Probable glycerol-3-phosphate acyltransferase, mitochondrial (acl-6)
3. LPA(16:1(9Z)/0:0) + Arachidonyl-CoA => Coenzyme A + PA(16:1(9Z)/20:4(5Z,8Z,11Z,14Z)); catalyst: Putative 1-acyl-sn-glycerol-3-phosphate acyltransferase acl-1 (acl-1)
4. Transport: PA(16:1(9Z)/20:4(5Z,8Z,11Z,14Z)) [Mitochondrial Outer Membrane] => PA(16:1(9Z)/20:4(5Z,8Z,11Z,14Z)) [Mitochondrial Inner Membrane]
5. Cytidine triphosphate + PA(16:1(9Z)/20:4(5Z,8Z,11Z,14Z)) => Pyrophosphate + CDP-DG(16:1(9Z)/20:4(5Z,8Z,11Z,14Z)); catalyst: Phosphatidate cytidylyltransferase (cdgs-1); EC 2.7.7.41
6. CDP-DG(16:1(9Z)/20:4(5Z,8Z,11Z,14Z)) + Glycerol 3-phosphate => Cytidine monophosphate + PGP(16:1(9Z)/20:4(5Z,8Z,11Z,14Z)); catalyst: CDP-diacylglycerol--glycerol-3-phosphate 3-phosphatidyltransferase (pgs-1); EC 2.7.8.5
7. Water + PGP(16:1(9Z)/20:4(5Z,8Z,11Z,14Z)) => Phosphate + PG(16:1(9Z)/20:4(5Z,8Z,11Z,14Z)); catalyst: Uncharacterized protein (F13D11.3)
8. CDP-DG(20:4(8Z,11Z,14Z,17Z)/20:4(8Z,11Z,14Z,17Z)) + PG(16:1(9Z)/20:4(5Z,8Z,11Z,14Z)) => Cytidine monophosphate + CL(16:1(9Z)/20:4(5Z,8Z,11Z,14Z)/20:4(8Z,11Z,14Z,17Z)/20:4(8Z,11Z,14Z,17Z)); catalyst: Probable cardiolipin synthase (CMP-forming) (crls-1)

## Linked pathways
Glycolysis via Dihydroxyacetone phosphate

## Proteins
Probable glycerol-3-phosphate dehydrogenase 2 (gpdh-2, P34517); Probable cardiolipin synthase (CMP-forming) (crls-1, O01916); Uncharacterized protein (F13D11.3, Q19388); CDP-diacylglycerol--glycerol-3-phosphate 3-phosphatidyltransferase (pgs-1, Q9BL79); Phosphatidate cytidylyltransferase (cdgs-1, P53439); Putative 1-acyl-sn-glycerol-3-phosphate acyltransferase acl-1 (acl-1, Q93841); Probable glycerol-3-phosphate acyltransferase, mitochondrial (acl-6, Q22949)

## Metabolites
Arachidonyl-CoA; CDP-DG(16:1(9Z)/20:4(5Z,8Z,11Z,14Z)); CDP-DG(20:4(8Z,11Z,14Z,17Z)/20:4(8Z,11Z,14Z,17Z)); CL(16:1(9Z)/20:4(5Z,8Z,11Z,14Z)/20:4(8Z,11Z,14Z,17Z)/20:4(8Z,11Z,14Z,17Z)); Coenzyme A; Cytidine monophosphate; Cytidine triphosphate; Dihydroxyacetone phosphate; Glycerol 3-phosphate; Hydrogen Ion; LPA(16:1(9Z)/0:0); NAD; NADH; PA(16:1(9Z)/20:4(5Z,8Z,11Z,14Z)); PG(16:1(9Z)/20:4(5Z,8Z,11Z,14Z)); PGP(16:1(9Z)/20:4(5Z,8Z,11Z,14Z)); Palmitoleyl-CoA; Phosphate; Pyrophosphate; Water

## Description
Cardiolipin (CL) is an important component of the inner mitochondrial membrane where it constitutes about 20% of the total lipid composition. It is essential for the optimal function of numerous enzymes that are involved in mitochondrial energy metabolism (Wikipedia). Cardiolipin biosynthesis occurs mainly in the mitochondria, but there also exists an alternative synthesis route for CDP-diacylglycerol that takes place in the endoplasmic reticulum. This second route may supplement this pathway. All membrane-localized enzymes are coloured dark green in the image. First, dihydroxyacetone phosphate (or glycerone phosphate) from glycolysis is used by the cytosolic enzyme glycerol-3-phosphate dehydrogenase [NAD(+)] to synthesize sn-glycerol 3-phosphate. Second, the mitochondrial outer membrane enzyme glycerol-3-phosphate acyltransferase esterifies an acyl-group to the sn-1 position of sn-glycerol 3-phosphate to form 1-acyl-sn-glycerol 3-phosphate (lysophosphatidic acid or LPA). Third, the enzyme 1-acyl-sn-glycerol-3-phosphate acyltransferase converts LPA into phosphatidic acid (PA or 1,2-diacyl-sn-glycerol 3-phosphate) by esterifying an acyl-group to the sn-2 position of the glycerol backbone. PA is then transferred to the inner mitochondrial membrane to continue cardiolipin synthesis. Fourth, magnesium-dependent phosphatidate cytidylyltransferase catalyzes the conversion of PA into CDP-diacylglycerol. Fifth, CDP-diacylglycerol--glycerol-3-phosphate 3-phosphatidyltransferase synthesizes phosphatidylglycerophosphate (PGP). Sixth, phosphatidylglycerophosphatase and protein-tyrosine phosphatase dephosphorylates PGP to form phosphatidylglycerol (PG). Last, cardiolipin synthase catalyzes the synthesis of cardiolipin by transferring a phosphatidyl group from a second CDP-diacylglycerol to PG.